One subsystem of MGYG000318321.gff (ParkinsonLab/ChickenGIT_modeling), a genome-scale metabolic model of an organism or community that the file does not name: 8 reactions and 6 genes.

reaction | equation | compartment | EC | gene rule | PMID
hydrogen-carbonate:L-glutamine amido-ligase (ADP-forming, carbamate-phosphorylating) | H2O + 2 ATP + L-Glutamine + H2CO3 → 2 H+ + 2 ADP + Phosphate + L-Glutamate + Carbamoylphosphate | cytosol | 6.3.5.5, 2.7.2.9 | MGYG000318321_9_50487_47299 and MGYG000318321_9_51561_50497 | -
Carbamoyl-phosphate:L-aspartate carbamoyltransferase | Carbamoylphosphate + L-Aspartate ⇌ H+ + Phosphate + N-Carbamoyl-L-aspartate | cytosol | 2.1.3.2 | - | -
(S)-Dihydroorotate amidohydrolase | H2O + S-Dihydroorotate ⇌ H+ + N-Carbamoyl-L-aspartate | cytosol | 3.5.2.3 | MGYG000318321_2_94409_95644 | -
(S)-dihydroorotate:NAD+ oxidoreductase | NAD + S-Dihydroorotate → H+ + NADH + Orotate | cytosol | 1.3.1.14 | MGYG000318321_2_97310_98200 | -
Orotidine-5'-phosphate:diphosphate phospho-alpha-D-ribosyl-transferase | PRPP + Orotate → H+ + PPi + Orotidylic acid | cytosol | 2.4.2.10 | MGYG000318321_2_98256_98834 | -
orotidine-5'-phosphate carboxy-lyase (UMP-forming) | H+ + Orotidylic acid → CO2 + UMP | cytosol | 4.1.1.23 | MGYG000318321_2_95668_96534 | -
rxn07456 | 2 ATP + NH3 + H2CO3 → 2 H+ + 2 ADP + Phosphate + Carbamoylphosphate | cytosol | 6.3.5.5, 2.7.2.9 | MGYG000318321_9_50487_47299 and MGYG000318321_9_51561_50497 | -
5-fluorouridine monophosphate:diphosphate phospho-alpha-D-ribosyl-transferase | PRPP + 5-FU → PPi + 5-Fluorouridine monophosphate | cytosol | 2.4.2.10 | MGYG000318321_2_98256_98834 | -

Genes: MGYG000318321_9_50487_47299, MGYG000318321_9_51561_50497, MGYG000318321_2_95668_96534, MGYG000318321_2_97310_98200, MGYG000318321_2_98256_98834, MGYG000318321_2_94409_95644

Subsystem: UMP biosynthesis III